stearate biosynthesis II (bacteria and plants) in Serinicoccus marinus
Subsystem of Serinicoccus-marinus (paromita98/RECONSTRUCTION-OF-GENOME-SCALE-METABOLIC-MODEL), a genome-scale metabolic model of Serinicoccus marinus. It holds 96 reactions and 8 genes.

- ATP + CoA + Butyrate => PPi + H+ + AMP + Butyryl-CoA in the cytosol. Butanoate:CoA ligase (AMP-forming) (EC 6.2.1.3), encoded by NZ_CP043808_1_2898746_2900320.
- ATP + CoA + Palmitate => PPi + H+ + AMP + Palmitoyl-CoA in the cytosol. Palmitate:CoA ligase (AMP-forming) (EC 6.2.1.3), encoded by NZ_CP043808_1_2898746_2900320.
- ATP + CoA + fa1 => PPi + AMP + fa1coa in the cytosol. FACOAL140(ISO) (EC 6.2.1.3), encoded by NZ_CP043808_1_2898746_2900320.
- ATP + CoA + fa4 => PPi + AMP + fa4coa in the cytosol. FACOAL150(anteiso) (EC 6.2.1.3), encoded by NZ_CP043808_1_2898746_2900320.
- ATP + CoA + fa3 => PPi + AMP + fa3coa in the cytosol. FACOAL150(ISO) (EC 6.2.1.3), encoded by NZ_CP043808_1_2898746_2900320.
- ATP + CoA + fa6 => PPi + AMP + fa6coa in the cytosol. FACOAL160(ISO) (EC 6.2.1.3), encoded by NZ_CP043808_1_2898746_2900320.
- ATP + CoA + fa12 => PPi + AMP + fa12coa in the cytosol. FACOAL170(anteiso) (EC 6.2.1.3), encoded by NZ_CP043808_1_2898746_2900320.
- ATP + CoA + fa11 => PPi + AMP + fa11coa in the cytosol. FACOAL170(ISO) (EC 6.2.1.3), encoded by NZ_CP043808_1_2898746_2900320.
- H+ + NADH + (2E)-Dodecenoyl-[acp] => NAD + Dodecanoyl-ACP in the cytosol. Dodecanoyl-[acyl-carrier protein]:malonyl-CoA C-acyltransferase(decarboxylating, oxoacyl- and enoyl-reducing) (EC 2.3.1.86), encoded by NZ_CP043808_1_105929_107392 or NZ_CP043808_1_2447651_2446158 or NZ_CP043808_1_2898761_2900296.
- H+ + Dodecanoyl-ACP + Malonyl-acyl-carrierprotein- => CO2 + 3-oxotetradecanoyl-acp + ACP in the cytosol. dodecanoyl-[acyl-carrier-protein]:malonyl-[acyl-carrier-protein] C-acyltransferase (decarboxylating) (EC 2.3.1.180), encoded by NZ_CP043808_1_105929_107392 or NZ_CP043808_1_1947815_1948801 or NZ_CP043808_1_1949276_1950505 or NZ_CP043808_1_2447651_2446158 or NZ_CP043808_1_2898761_2900296.
- NADP + HMA <=> H+ + NADPH + 3-oxotetradecanoyl-acp in the cytosol. (3R)-3-Hydroxytetradecanoyl-[acyl-carrier-protein]:NADP+ oxidoreductase (EC 2.3.1.86), encoded by NZ_CP043808_1_105929_107392 or NZ_CP043808_1_1749293_1748589 or NZ_CP043808_1_2447651_2446158 or NZ_CP043808_1_2898761_2900296.
- H2O + Dodecanoyl-ACP => H+ + ACP + ddca in the cytosol. Dodecanoyl-[acyl-carrier-protein] hydrolase (EC 3.1.2.21), encoded by NZ_CP043808_1_206211_204019.
- ATP + CoA + ddca => PPi + H+ + AMP + Lauroyl-CoA in the cytosol. acyl-coenzyme A ligase (EC 6.2.1.3), encoded by NZ_CP043808_1_2898746_2900320.
- (R)-3-Hydroxybutanoyl-[acyl-carrier protein] => H2O + But-2-enoyl-[acyl-carrier protein] in the cytosol. (3R)-3-Hydroxybutanoyl-[acyl-carrier-protein] hydro-lyase (EC 4.2.1.59, 4.2.1.58, 4.2.1.60, 4.2.1.61), no gene assigned.
- H+ + NADH + But-2-enoyl-[acyl-carrier protein] => NAD + Butyryl-ACP in the cytosol. Butyryl-[acyl-carrier protein]:malonyl-CoA C-acyltransferase(decarboxylating, oxoacyl- and enoyl-reducing) (EC 2.3.1.86), encoded by NZ_CP043808_1_105929_107392 or NZ_CP043808_1_2447651_2446158 or NZ_CP043808_1_2898761_2900296.
- H+ + Butyryl-ACP + Malonyl-acyl-carrierprotein- => CO2 + 3-Oxohexanoyl-[acp] + ACP in the cytosol. butyryl-[acyl-carrier protein]:malonyl-[acyl-carrier-protein] C-acyltransferase (decarboxylating) (EC 2.3.1.180), encoded by NZ_CP043808_1_105929_107392 or NZ_CP043808_1_1947815_1948801 or NZ_CP043808_1_1949276_1950505 or NZ_CP043808_1_2447651_2446158 or NZ_CP043808_1_2898761_2900296.
- NADP + D-3-Hydroxyhexanoyl-[acp] <=> H+ + NADPH + 3-Oxohexanoyl-[acp] in the cytosol. (3R)-3-Hydroxyhexanoyl-[acyl-carrier-protein]:NADP+ oxidoreductase (EC 2.3.1.86), encoded by NZ_CP043808_1_105929_107392 or NZ_CP043808_1_1749293_1748589 or NZ_CP043808_1_2447651_2446158 or NZ_CP043808_1_2898761_2900296.
- (R)-3-Hydroxyacyl-[acyl-carrier protein] <=> H2O + But-2-enoyl-[acyl-carrier protein] in the cytosol. 3-hydroxyacyl-[acyl-carrier-protein] dehydratase (n-C4:0) (EC 4.2.1.59, 4.2.1.58, 4.2.1.60, 4.2.1.61), no gene assigned.
- D-3-Hydroxyhexanoyl-[acp] <=> H2O + (2E)-Hexenoyl-[acp] in the cytosol. (3R)-3-Hydroxybutanoyl-[acyl-carrier-protein] hydro-lyase (EC 2.3.1.86), encoded by NZ_CP043808_1_105929_107392 or NZ_CP043808_1_2447651_2446158 or NZ_CP043808_1_2898761_2900296.
- H+ + NADH + (2E)-Hexenoyl-[acp] => NAD + Hexanoyl-ACP in the cytosol. Hexanoyl-[acyl-carrier protein]:malonyl-CoA C-acyltransferase(decarboxylating, oxoacyl- and enoyl-reducing) (EC 2.3.1.86), encoded by NZ_CP043808_1_105929_107392 or NZ_CP043808_1_2447651_2446158 or NZ_CP043808_1_2898761_2900296.
- H+ + Hexanoyl-ACP + Malonyl-acyl-carrierprotein- => CO2 + 3-oxooctanoyl-acp + ACP in the cytosol. hexanoyl-[acyl-carrier protein]:malonyl-[acyl-carrier-protein] C-acyltransferase (decarboxylating) (EC 2.3.1.180), encoded by NZ_CP043808_1_105929_107392 or NZ_CP043808_1_1947815_1948801 or NZ_CP043808_1_1949276_1950505 or NZ_CP043808_1_2447651_2446158 or NZ_CP043808_1_2898761_2900296.
- NADP + (R)-3-Hydroxyoctanoyl-[acyl-carrier protein] <=> H+ + NADPH + 3-oxooctanoyl-acp in the cytosol. (3R)-3-Hydroxyoctanoyl-[acyl-carrier-protein]:NADP+ oxidoreductase (EC 2.3.1.86), encoded by NZ_CP043808_1_105929_107392 or NZ_CP043808_1_1749293_1748589 or NZ_CP043808_1_2447651_2446158 or NZ_CP043808_1_2898761_2900296.
- R-3-hydroxypalmitoyl-acyl-carrierprotein- <=> H2O + (2E)-Hexadecenoyl-[acp] in the cytosol. (3R)-3-Hydroxypalmitoyl-[acyl-carrier-protein] hydro-lyase (EC 2.3.1.86), encoded by NZ_CP043808_1_105929_107392 or NZ_CP043808_1_2447651_2446158 or NZ_CP043808_1_2898761_2900296.
- H+ + NADH + (2E)-Hexadecenoyl-[acp] => NAD + hexadecanoyl-acp in the cytosol. Hexadecanoyl-[acyl-carrier protein]:malonyl-CoA C-acyltransferase(decarboxylating, oxoacyl- and enoyl-reducing) (EC 2.3.1.86), encoded by NZ_CP043808_1_105929_107392 or NZ_CP043808_1_2447651_2446158 or NZ_CP043808_1_2898761_2900296.
- H+ + NADH + (2E)-Hexadecenoyl-[acp] => NAD + Palmitoyl-ACP in the cytosol. trans hexadecenoyl-[acp] reductase (EC 1.3.1.9), no gene assigned.
- H+ + Malonyl-acyl-carrierprotein- + Palmitoyl-ACP => CO2 + ACP + 3-Oxooctadecanoyl-[acyl-carrier protein] in the cytosol. 3-oxoacyl-[acyl-carrier-protein] synthase (n-C18:0) (EC 2.3.1.179, 2.3.1.41), encoded by NZ_CP043808_1_1949276_1950505.
- H+ + NADPH + 3-Oxooctadecanoyl-[acyl-carrier protein] <=> NADP + R-3-Hydroxyoctadecanoyl-acyl-carrierprotein- in the cytosol. 3-oxoacyl-[acyl-carrier-protein] reductase (n-C18:0) (EC 1.1.1.100), encoded by NZ_CP043808_1_1749293_1748589.
- R-3-Hydroxyoctadecanoyl-acyl-carrierprotein- => H2O + trans-octadec-2-enoyl-[acyl-carrier protein] in the cytosol. 3-hydroxyacyl-[acyl-carrier-protein] dehydratase (n-C18:0) (EC 4.2.1.59, 4.2.1.58, 4.2.1.60, 4.2.1.61), no gene assigned.
- (R)-3-Hydroxyoctanoyl-[acyl-carrier protein] => H2O + (2E)-Octenoyl-[acp] in the cytosol. (3R)-3-Hydroxybutanoyl-[acyl-carrier-protein] hydro-lyase (EC 2.3.1.86), encoded by NZ_CP043808_1_105929_107392 or NZ_CP043808_1_2447651_2446158 or NZ_CP043808_1_2898761_2900296.
- H+ + NADH + (2E)-Octenoyl-[acp] => NAD + Octanoyl-ACP in the cytosol. Octanoyl-[acyl-carrier protein]:malonyl-CoA C-acyltransferase(decarboxylating, oxoacyl- and enoyl-reducing) (EC 2.3.1.86), encoded by NZ_CP043808_1_105929_107392 or NZ_CP043808_1_2447651_2446158 or NZ_CP043808_1_2898761_2900296.
- H+ + Octanoyl-ACP + Malonyl-acyl-carrierprotein- => CO2 + 3-oxodecanoyl-acp + ACP in the cytosol. Octanoyl-[acyl-carrier protein]:malonyl-[acyl-carrier-protein] C-acyltransferase (decarboxylating) (EC 2.3.1.180), encoded by NZ_CP043808_1_105929_107392 or NZ_CP043808_1_1947815_1948801 or NZ_CP043808_1_1949276_1950505 or NZ_CP043808_1_2447651_2446158 or NZ_CP043808_1_2898761_2900296.
- H+ + NADPH + 3-oxodecanoyl-acp => NADP + (R)-3-Hydroxydecanoyl-[acyl-carrier protein] in the cytosol. (3R)-3-Hydroxydecanoyl-[acyl-carrier-protein]:NADP+ oxidoreductase (EC 2.3.1.86), encoded by NZ_CP043808_1_105929_107392 or NZ_CP043808_1_1749293_1748589 or NZ_CP043808_1_2447651_2446158 or NZ_CP043808_1_2898761_2900296.
- (R)-3-Hydroxydecanoyl-[acyl-carrier protein] <=> H2O + (2E)-Decenoyl-[acp] in the cytosol. (3R)-3-Hydroxybutanoyl-[acyl-carrier-protein] hydro-lyase (EC 2.3.1.86), encoded by NZ_CP043808_1_105929_107392 or NZ_CP043808_1_2447651_2446158 or NZ_CP043808_1_2898761_2900296.
- H+ + NADH + (2E)-Decenoyl-[acp] => NAD + Decanoyl-ACP in the cytosol. Decanoyl-[acyl-carrier protein]:malonyl-CoA C-acyltransferase(decarboxylating, oxoacyl- and enoyl-reducing) (EC 2.3.1.86), encoded by NZ_CP043808_1_105929_107392 or NZ_CP043808_1_2447651_2446158 or NZ_CP043808_1_2898761_2900296.
- H+ + Decanoyl-ACP + Malonyl-acyl-carrierprotein- => CO2 + 3-oxododecanoyl-acp + ACP in the cytosol. Decanoyl-[acyl-carrier protein]:malonyl-[acyl-carrier-protein] C-acyltransferase (decarboxylating) (EC 2.3.1.180), encoded by NZ_CP043808_1_105929_107392 or NZ_CP043808_1_1947815_1948801 or NZ_CP043808_1_1949276_1950505 or NZ_CP043808_1_2447651_2446158 or NZ_CP043808_1_2898761_2900296.
- NADP + D-3-Hydroxydodecanoyl-[acp] <=> H+ + NADPH + 3-oxododecanoyl-acp in the cytosol. (3R)-3-Hydroxydodecanoyl-[acyl-carrier-protein]:NADP+ oxidoreductase (EC 2.3.1.86), encoded by NZ_CP043808_1_105929_107392 or NZ_CP043808_1_1749293_1748589 or NZ_CP043808_1_2447651_2446158 or NZ_CP043808_1_2898761_2900296.
- H2O + Decanoyl-ACP => H+ + ACP + Decanoate in the cytosol. fatty-acyl-ACP hydrolase (EC 3.1.2.14), no gene assigned.
- ATP + CoA + Decanoate => PPi + H+ + AMP + Decanoyl-CoA in the cytosol. fatty-acid--CoA ligase (decanoate), peroxisomal (EC 6.2.1.3), encoded by NZ_CP043808_1_2898746_2900320.
- H2O + Octanoyl-ACP => H+ + ACP + octanoate in the cytosol. fatty-acyl-ACP hydrolase (EC 3.1.2.14), no gene assigned.
- ATP + CoA + octanoate => PPi + H+ + AMP + Octanoyl-CoA in the cytosol. octanoyl-CoA ligase (EC 6.2.1.3), encoded by NZ_CP043808_1_2898746_2900320.
- HMA <=> H2O + (2E)-Tetradecenoyl-[acp] in the cytosol. (3R)-3-Hydroxypalmitoyl-[acyl-carrier-protein] hydro-lyase (EC 2.3.1.86), encoded by NZ_CP043808_1_105929_107392 or NZ_CP043808_1_2447651_2446158 or NZ_CP043808_1_2898761_2900296.
- H+ + NADH + (2E)-Tetradecenoyl-[acp] => NAD + Myristoyl-ACP in the cytosol. Tetradecanoyl-[acyl-carrier protein]:malonyl-CoA C-acyltransferase(decarboxylating, oxoacyl- and enoyl-reducing) (EC 2.3.1.86), encoded by NZ_CP043808_1_105929_107392 or NZ_CP043808_1_2447651_2446158 or NZ_CP043808_1_2898761_2900296.
- H+ + Myristoyl-ACP + Malonyl-acyl-carrierprotein- => CO2 + 3-oxohexadecanoyl-acp + ACP in the cytosol. Tetradecanoyl-[acyl-carrier protein]:malonyl-[acyl-carrier-protein] C-acyltransferase (decarboxylating) (EC 2.3.1.180), encoded by NZ_CP043808_1_105929_107392 or NZ_CP043808_1_1947815_1948801 or NZ_CP043808_1_1949276_1950505 or NZ_CP043808_1_2447651_2446158 or NZ_CP043808_1_2898761_2900296.
- NADP + R-3-hydroxypalmitoyl-acyl-carrierprotein- <=> H+ + NADPH + 3-oxohexadecanoyl-acp in the cytosol. (3R)-3-Hydroxypalmitoyl-[acyl-carrier-protein]:NADP+ oxidoreductase (EC 2.3.1.86), encoded by NZ_CP043808_1_105929_107392 or NZ_CP043808_1_1749293_1748589 or NZ_CP043808_1_2447651_2446158 or NZ_CP043808_1_2898761_2900296.
- H2O + Myristoyl-ACP => H+ + ACP + Myristic acid in the cytosol. fatty-acyl-ACP hydrolase (EC 3.1.2.14), no gene assigned.
- ATP + CoA + Myristic acid => PPi + H+ + AMP + Myristoyl-CoA in the cytosol. acyl-coenzyme A ligase (EC 6.2.1.3), encoded by NZ_CP043808_1_2898746_2900320.
- NADP + (R)-3-Hydroxybutanoyl-[acyl-carrier protein] <=> H+ + NADPH + Acetoacetyl-ACP in the cytosol. (3R)-3-Hydroxybutanoyl-[acyl-carrier protein]:NADP+ oxidoreductase (EC 2.3.1.86), encoded by NZ_CP043808_1_105929_107392 or NZ_CP043808_1_1749293_1748589 or NZ_CP043808_1_2447651_2446158 or NZ_CP043808_1_2898761_2900296.
- H+ + NADH + trans-2,3-Dehydroacyl-[acyl-carrier protein] => NAD + Acyl-[acyl-carrier protein] in the cytosol. acyl-[acyl-carrier-protein]:NAD+ oxidoreductase (EC 1.3.1.9), no gene assigned.
- R-3-hydroxypalmitoyl-acyl-carrierprotein- <=> H2O + 2-Hexadecenoyl-[acyl-carrier protein] in the cytosol. (3R)-3-Hydroxypalmitoyl-[acyl-carrier protein] hydro-lyase (EC 4.2.1.59, 4.2.1.58, 4.2.1.60, 4.2.1.61), no gene assigned.
- H+ + NADH + (2E)-Octadecenoyl-[acp] => NAD + Stearoyl-[acyl-carrier protein] in the cytosol. rxn07579 (EC 1.3.1.9), no gene assigned.
- H2O + Stearoyl-[acyl-carrier protein] => H+ + ACP + ocdca in the cytosol. RXN-9548 (EC 3.1.2.14), no gene assigned.
- ATP + CoA + ocdca => PPi + H+ + AMP + strcoa in the cytosol. acyl-coenzyme A ligase (EC 6.2.1.3), encoded by NZ_CP043808_1_2898746_2900320.
- H+ + Malonyl-acyl-carrierprotein- + cis-dec-3-enoyl-[acyl-carrier protein] => CO2 + ACP + 3-oxo-cis-dodec-5-enoyl-[acyl-carrier protein] in the cytosol. 3-oxoacyl-[acyl-carrier-protein] synthase (n-C12:1) (EC 2.3.1.179, 2.3.1.41), encoded by NZ_CP043808_1_1949276_1950505.
- H+ + NADPH + 3-oxo-cis-dodec-5-enoyl-[acyl-carrier protein] <=> NADP + (R)-3-hydroxy-cis-dodec-5-enoyl-[acyl-carrier protein] in the cytosol. 3-oxoacyl-[acyl-carrier-protein] reductase (n-C12:1) (EC 1.1.1.100), encoded by NZ_CP043808_1_1749293_1748589.
- (R)-3-hydroxy-cis-dodec-5-enoyl-[acyl-carrier protein] => H2O + trans-3-cis-5-dodecenoyl-[acyl-carrier protein] in the cytosol. 3-hydroxyacyl-[acyl-carrier-protein] dehydratase (n-C12:1) (EC 4.2.1.59, 4.2.1.58, 4.2.1.60, 4.2.1.61), no gene assigned.
- H+ + NADH + trans-3-cis-5-dodecenoyl-[acyl-carrier protein] <=> NAD + cis-dodec-5-enoyl-[acyl-carrier protein] in the cytosol. enoyl-[acyl-carrier-protein] reductase (NADH) (n-C12:1) (EC 1.3.1.9), no gene assigned.
- H+ + Malonyl-acyl-carrierprotein- + cis-dodec-5-enoyl-[acyl-carrier protein] => CO2 + ACP + 3-oxo-cis-myristol-7-eoyl-[acyl-carrier protein] in the cytosol. 3-oxoacyl-[acyl-carrier-protein] synthase (n-C14:1) (EC 2.3.1.179, 2.3.1.41), encoded by NZ_CP043808_1_1949276_1950505.
- H+ + NADPH + 3-oxo-cis-myristol-7-eoyl-[acyl-carrier protein] <=> NADP + (R)-3-hydroxy-cis-myristol-7-eoyl-[acyl-carrier protein] in the cytosol. 3-oxoacyl-[acyl-carrier-protein] reductase (n-C14:1) (EC 1.1.1.100), encoded by NZ_CP043808_1_1749293_1748589.
- (R)-3-hydroxy-cis-myristol-7-eoyl-[acyl-carrier protein] => H2O + trans-3-cis-7-myristoleoyl-[acyl-carrier protein] in the cytosol. 3-hydroxyacyl-[acyl-carrier-protein] dehydratase (n-C14:1) (EC 4.2.1.59, 4.2.1.58, 4.2.1.60, 4.2.1.61), no gene assigned.
- H+ + NADH + trans-3-cis-7-myristoleoyl-[acyl-carrier protein] <=> NAD + Tetradecenoyl-ACP in the cytosol. enoyl-[acyl-carrier-protein] reductase (NADH) (n-C14:1) (EC 1.3.1.9), no gene assigned.
- H+ + Malonyl-acyl-carrierprotein- + Tetradecenoyl-ACP => CO2 + ACP + 3-oxo-cis-palm-9-eoyl-[acyl-carrier protein] in the cytosol. 3-oxoacyl-[acyl-carrier-protein] synthase (n-C16:1) (EC 2.3.1.179, 2.3.1.41), encoded by NZ_CP043808_1_1949276_1950505.
- H+ + NADPH + 3-oxo-cis-palm-9-eoyl-[acyl-carrier protein] <=> NADP + (R)-3-hydroxy-cis-palm-9-eoyl-[acyl-carrier protein] in the cytosol. 3-oxoacyl-[acyl-carrier-protein] reductase (n-C16:1) (EC 1.1.1.100), encoded by NZ_CP043808_1_1749293_1748589.
- (R)-3-hydroxy-cis-palm-9-eoyl-[acyl-carrier protein] => H2O + trans-3-cis-9-palmitoleoyl-[acyl-carrier protein] in the cytosol. 3-hydroxyacyl-[acyl-carrier-protein] dehydratase (n-C16:1) (EC 4.2.1.59, 4.2.1.58, 4.2.1.60, 4.2.1.61), no gene assigned.
- H+ + NADH + trans-3-cis-9-palmitoleoyl-[acyl-carrier protein] <=> NAD + Hexadecenoyl-ACP in the cytosol. enoyl-[acyl-carrier-protein] reductase (NADH) (n-C16:1) (EC 1.3.1.9), no gene assigned.
- H+ + Malonyl-acyl-carrierprotein- + Hexadecenoyl-ACP => CO2 + ACP + 3-oxo-cis-vacc-11-enoyl-[acyl-carrier protein] in the cytosol. 3-oxoacyl-[acyl-carrier-protein] synthase (n-C18:1) (EC 2.3.1.179, 2.3.1.41), encoded by NZ_CP043808_1_1949276_1950505.
- H+ + NADPH + 3-oxo-cis-vacc-11-enoyl-[acyl-carrier protein] <=> NADP + (R)-3-hydroxy-cis-vacc-11-enoyl-[acyl-carrier protein] in the cytosol. 3-oxoacyl-[acyl-carrier-protein] reductase (n-C18:1) (EC 1.1.1.100), encoded by NZ_CP043808_1_1749293_1748589.
- (R)-3-hydroxy-cis-vacc-11-enoyl-[acyl-carrier protein] => H2O + trans-3-cis-11-vacceoyl-[acyl-carrier protein] in the cytosol. 3-hydroxyacyl-[acyl-carrier-protein] dehydratase (n-C18:1) (EC 4.2.1.59, 4.2.1.58, 4.2.1.60, 4.2.1.61), no gene assigned.
- H+ + NADH + trans-3-cis-11-vacceoyl-[acyl-carrier protein] <=> NAD + Octadecenoyl-ACP in the cytosol. enoyl-[acyl-carrier-protein] reductase (NADH) (n-C18:1) (EC 1.3.1.9), no gene assigned.
- ATP [cytosol] + CoA [cytosol] + H+ [extracellular space] + Decanoate [extracellular space] => PPi [cytosol] + 2 H+ [cytosol] + AMP [cytosol] + Decanoyl-CoA [cytosol]. fatty-acid-CoA ligase (decanoate transport via vectoral Co-A coupling) (EC 6.2.1.3), encoded by NZ_CP043808_1_2898746_2900320.
- ATP [cytosol] + CoA [cytosol] + H+ [extracellular space] + ddca [extracellular space] => PPi [cytosol] + 2 H+ [cytosol] + AMP [cytosol] + Lauroyl-CoA [cytosol]. fatty-acid-CoA ligase (dodecanoate transport via vectoral Co-A coupling) (EC 6.2.1.3), encoded by NZ_CP043808_1_2898746_2900320.
- ATP [cytosol] + CoA [cytosol] + H+ [extracellular space] + Myristic acid [extracellular space] => PPi [cytosol] + 2 H+ [cytosol] + AMP [cytosol] + Myristoyl-CoA [cytosol]. fatty-acid-CoA ligase (tetradecanoate transport via vectoral Co-A coupling) (EC 6.2.1.3), encoded by NZ_CP043808_1_2898746_2900320.
- ATP [cytosol] + CoA [cytosol] + H+ [extracellular space] + tetradecenoate [extracellular space] => PPi [cytosol] + H+ [cytosol] + AMP [cytosol] + Tetradecenoyl-CoA [cytosol]. fatty-acid-CoA ligase (tetradecenoate transport via vectoral Co-A coupling) (EC 6.2.1.3), encoded by NZ_CP043808_1_2898746_2900320.
- ATP [cytosol] + CoA [cytosol] + H+ [extracellular space] + Palmitate [extracellular space] => PPi [cytosol] + 2 H+ [cytosol] + AMP [cytosol] + Palmitoyl-CoA [cytosol]. fatty-acid-CoA ligase (hexadecanoate transport via vectoral Co-A coupling) (EC 6.2.1.3), encoded by NZ_CP043808_1_2898746_2900320.
- ATP [cytosol] + CoA [cytosol] + H+ [extracellular space] + hexadecenoate [extracellular space] => PPi [cytosol] + H+ [cytosol] + AMP [cytosol] + Hexadecenoyl-CoA [cytosol]. fatty-acid-CoA ligase (hexadecenoate transport via vectoral Co-A coupling) (EC 6.2.1.3), encoded by NZ_CP043808_1_2898746_2900320.
- ATP [cytosol] + CoA [cytosol] + H+ [extracellular space] + ocdca [extracellular space] => PPi [cytosol] + 2 H+ [cytosol] + AMP [cytosol] + strcoa [cytosol]. fatty-acid-CoA ligase (octadecanoate transport via vectoral Co-A coupling) (EC 6.2.1.3), encoded by NZ_CP043808_1_2898746_2900320.
- ATP [cytosol] + CoA [cytosol] + H+ [extracellular space] + octadecenoate [extracellular space] => PPi [cytosol] + H+ [cytosol] + AMP [cytosol] + Octadecenoyl-CoA [cytosol]. fatty-acid-CoA ligase (octadecenoate transport via vectoral Co-A coupling) (EC 6.2.1.3), encoded by NZ_CP043808_1_2898746_2900320.
- ATP [cytosol] + CoA [cytosol] + H+ [extracellular space] + Hexanoate [extracellular space] => PPi [cytosol] + 2 H+ [cytosol] + AMP [cytosol] + Hexanoyl-CoA [cytosol]. fatty-acid-CoA ligase (hexanoate transport via vectoral Co-A coupling) (EC 6.2.1.3), encoded by NZ_CP043808_1_2898746_2900320.
- ATP [cytosol] + CoA [cytosol] + H+ [extracellular space] + octanoate [extracellular space] => PPi [cytosol] + 2 H+ [cytosol] + AMP [cytosol] + Octanoyl-CoA [cytosol]. fatty-acid-CoA ligase (octanoate transport via vectoral Co-A coupling) (EC 6.2.1.3), encoded by NZ_CP043808_1_2898746_2900320.
- ATP + CoA + octadecynoate => PPi + AMP + Octadecynoyl-CoA in the cytosol. fatty-acid--CoA ligase (octadecynoate) (EC 6.2.1.3), encoded by NZ_CP043808_1_2898746_2900320.
- H2O + Octadecanoyl-ACP => H+ + ACP + ocdca in the cytosol. fatty-acyl-ACP hydrolase (EC 3.1.2.14), no gene assigned.
- ATP + CoA + Fatty acid (Iso-C16:1) <=> PPi + H+ + AMP + Iso-C16:1 CoA in the cytosol. fatty-acid--CoA ligase (Iso-C16:1) (EC 6.2.1.3), encoded by NZ_CP043808_1_2898746_2900320.
- ATP + CoA + Fatty acid (Anteiso-C17:1) <=> PPi + H+ + AMP + Anteiso-C17:1 CoA in the cytosol. fatty-acid--CoA ligase (anteiso-C17:1) (EC 6.2.1.3), encoded by NZ_CP043808_1_2898746_2900320.
- ATP + CoA + Fatty acid (Iso-C17:1) <=> PPi + H+ + AMP + Iso-C17:1 CoA in the cytosol. fatty-acid--CoA ligase (Iso-C17:1) (EC 6.2.1.3), encoded by NZ_CP043808_1_2898746_2900320.
- ATP + CoA + fa1 => PPi + AMP + Iso-C14:0 CoA in the cytosol. fatty-acid--CoA ligase (Iso-C14:0) (EC 6.2.1.3), encoded by NZ_CP043808_1_2898746_2900320.
- ATP + CoA + fa4 => PPi + AMP + Anteiso-C15:0 CoA in the cytosol. fatty-acid--CoA ligase (anteiso-C15:0) (EC 6.2.1.3), encoded by NZ_CP043808_1_2898746_2900320.
- ATP + CoA + fa3 => PPi + AMP + Iso-C15:0 CoA in the cytosol. fatty-acid--CoA ligase (Iso-C15:0) (EC 6.2.1.3), encoded by NZ_CP043808_1_2898746_2900320.
- ATP + CoA + fa6 => PPi + AMP + Iso-C16:0 CoA in the cytosol. fatty-acid--CoA ligase (Iso-C16:0) (EC 6.2.1.3), encoded by NZ_CP043808_1_2898746_2900320.
- ATP + CoA + fa11 => PPi + AMP + Iso-C17:0 CoA in the cytosol. fatty-acid--CoA ligase (Iso-C17:0) (EC 6.2.1.3), encoded by NZ_CP043808_1_2898746_2900320.
- ATP + CoA + Oleate => PPi + H+ + AMP + cis-octadec-9-enoyl-coa in the cytosol. acyl coa transferase (c18:1(c9)) (EC 6.2.1.3), encoded by NZ_CP043808_1_2898746_2900320.
- 12 H+ + 8 NADPH + 4 Malonyl-acyl-carrierprotein- + Iso-C6:0 ACP => 4 H2O + 4 CO2 + 8 NADP + 4 ACP + Iso-C14:0 ACP in the cytosol. b-ketoacyl synthetase (Iso-C14:0) (EC 2.3.1.179, 2.3.1.41), encoded by NZ_CP043808_1_1949276_1950505.
- 12 H+ + 8 NADPH + 4 Malonyl-acyl-carrierprotein- + Iso-C7:0 ACP => 4 H2O + 4 CO2 + 8 NADP + 4 ACP + iso-C15:0 ACP in the cytosol. b-ketoacyl synthetase (Iso-C15:0) (EC 2.3.1.179, 2.3.1.41), encoded by NZ_CP043808_1_1949276_1950505.
- 15 H+ + 10 NADPH + 5 Malonyl-acyl-carrierprotein- + Fatty Acid (n-C5:0 ACP) => 5 H2O + 5 CO2 + 10 NADP + 5 ACP + pentadecanoyl-ACP (n-C15:0ACP) in the cytosol. b-ketoacyl synthetase (C15:0) (EC 2.3.1.179, 2.3.1.41), encoded by NZ_CP043808_1_1949276_1950505.
- 15 H+ + 10 NADPH + 5 Malonyl-acyl-carrierprotein- + Iso-C6:0 ACP => 5 H2O + 5 CO2 + 10 NADP + 5 ACP + Iso-C16:0 ACP in the cytosol. b-ketoacyl synthetase (Iso-C16:0) (EC 2.3.1.179, 2.3.1.41), encoded by NZ_CP043808_1_1949276_1950505.
- 18 H+ + 12 NADPH + 6 Malonyl-acyl-carrierprotein- + Fatty Acid (n-C5:0 ACP) => 6 H2O + 6 CO2 + 12 NADP + 6 ACP + heptadecanoyl-ACP (n-C17:0ACP) in the cytosol. b-ketoacyl synthetase (C17:0) (EC 2.3.1.179, 2.3.1.41), encoded by NZ_CP043808_1_1949276_1950505.
- H+ + Malonyl-acyl-carrierprotein- => CO2 + Acetyl-ACP in the cytosol. MALONYL-ACPDECARBOX-RXN (EC 2.3.1.179, 2.3.1.41), encoded by NZ_CP043808_1_1949276_1950505.
- H+ + Malonyl-acyl-carrierprotein- + Acetyl-ACP => CO2 + Acetoacetyl-ACP + ACP in the cytosol. Acyl-[acyl-carrier-protein]:malonyl-[acyl-carrier-protein] C-acyltransferase (decarboxylating) (EC 2.3.1.180), encoded by NZ_CP043808_1_105929_107392 or NZ_CP043808_1_1947815_1948801 or NZ_CP043808_1_1949276_1950505 or NZ_CP043808_1_2447651_2446158 or NZ_CP043808_1_2898761_2900296.